One subsystem of KBase model GCF_000023125.1, a genome-scale metabolic model of Dyadobacter fermentans DSM 18053: 6 reactions and 9 genes.
The model file names no subsystems; reactions are grouped by the subsystem or pathway that their identifiers have in BiGG, VMH, KEGG or MetaCyc, so a group may be only a fragment of its pathway.

1. 2-phenylacetamide amidohydrolase, EC 3.5.1.4
   H2O + H+ + 2-Phenylacetamide <=> NH3 + PACT  (cytosol)
   Genes: DFER_RS12955 and DFER_RS20165

2. L-Phenylalanine,tetrahydrobiopterin:oxygen oxidoreductase (4-hydroxylating), EC 1.14.16.1
   O2 + L-Phenylalanine + Tetrahydrobiopterin => H2O + L-Tyrosine + Dihydrobiopterin  (cytosol)
   Genes: DFER_RS10380

3. L-phenylalanine carboxy-lyase (phenylethylamine-forming), EC 4.1.1.28, 4.1.1.53
   L-Phenylalanine + H+ => CO2 + Phenethylamine  (cytosol)
   Genes: DFER_RS05825

4. (S)-3-hydroxyacyl-CoA:NAD+ oxidoreductase, EC 1.1.1.157, 1.1.1.35
   NAD + 4 H+ + (3S)-3-Hydroxyadipyl-CoA <=> NADH + 3-Oxoadipyl-CoA  (cytosol)
   Genes: DFER_RS23215 and DFER_RS17485

5. L-Phenylalanine:2-oxoglutarate aminotransferase, EC 2.6.1.1, 2.6.1.5, 2.6.1.57
   2-Oxoglutarate + L-Phenylalanine <=> L-Glutamate + Phenylpyruvate  (cytosol)
   Genes: DFER_RS15545 or DFER_RS05615

6. Phenylpyruvate:oxygen oxidoreductase (hydroxylating,decarboxylating), EC 1.13.11.27
   O2 + Phenylpyruvate => CO2 + 2-Hydroxyphenylacetate  (cytosol)
   Genes: DFER_RS10375

Subsystem: Phenylalanine metabolism